AGORA2 Enterobacter cloacae subsp cloacae ATCC 13047: Bile acid metabolism
Organism: Enterobacter cloacae subsp cloacae ATCC 13047
4 reactions and 3 genes.

1. 7alpha,12alpha-dihydroxy-3-oxochol-4-enoate hydro-lyase
   7alpha,12alpha-Dihydroxy-3-oxochol-4-enoate <-> H2O + 12alpha-Hydroxy-3-oxochola-4,6-dienoate  (cytosol)
   Genes: YP_003614596.1

2. Glycodeoxycholate hydrolysis by bile salt hydrolase (EC 3.5.1.24), periplasmatic
   Glycodeoxycholic Acid + H2O -> deoxycholic acid + Glycine + H+  (periplasm)

3. rxn03289
   3alpha,7alpha,12alpha,24-Tetrahydroxy-5beta-cholestanoyl-CoA + NAD+ <-> 3alpha,7alpha,12alpha-trihydroxy-24-oxo-5beta-cholestan-26-oyl-CoA(4-) + H+ + NADH  (cytosol)
   Genes: ECL_04951 or ECL_03682

4. Taurodeoxycholate hydrolysis by bile salt hydrolase (EC 3.5.1.24), periplasmatic
   H2O + Taurodeoxycholic acid -> deoxycholic acid + Taurine  (periplasm)